One subsystem of lane121s003978_shovill (franciscozorrilla/soil_auxo), a genome-scale metabolic model of an organism or community that the file does not name: 6 reactions and 7 genes.
The model file names no subsystems; reactions are grouped by the subsystem or pathway that their identifiers have in BiGG, VMH, KEGG or MetaCyc, so a group may be only a fragment of its pathway.

1. 4 amino 5 hydroxymethyl 2 methylpyrimidine synthetase
   5-amino-1-(5-phospho-D-ribosyl)imidazole + H2O => 4-Amino-5-hydroxymethyl-2-methylpyrimidine + Glycolaldehyde + 0.5 O2 + Phosphate  (cytosol)
   Genes: contig00011_172
   MetaNetX MNXR95633

2. Biotin synthase, EC 2.8.1.6
   Dethiobiotin + 2 Sulfur => Biotin + Hydrogen sulfide  (cytosol)
   Genes: contig00001_755
   MetaNetX MNXR138148

3. Heme B synthesis reaction, EC 4.99.1.1
   Fe2+ + Protoporphyrin => 2 H+ + Protoheme  (cytosol)
   Genes: contig00003_195
   Rhea 22584, 22585; KEGG R00310; MetaNetX MNXR99471

4. Uroporphyrinogen methyltransferase, EC 2.1.1.107
   2 S-Adenosyl-L-methionine + Uroporphyrinogen III => 2 S-Adenosyl-L-homocysteine + 2 H+ + Dihydrosirohydrochlorin  (cytosol)
   Genes: contig00006_73 or contig00024_37
   Rhea 32459, 32460; KEGG R03194; MetaNetX MNXR105137

5. Sirohydrochlorin dehydrogenase  NAD, EC 1.3.1.76
   NAD+ + Dihydrosirohydrochlorin => H+ + NADH + Sirohydrochlorin  (cytosol)
   Genes: contig00024_39
   Rhea 15613, 15614; KEGG R03947; MetaNetX MNXR104373

6. Sirohydrochlorin ferrochetalase, EC 4.99.1.4
   Fe2+ + Sirohydrochlorin => 2 H+ + Siroheme  (cytosol)
   Genes: contig00024_38
   Rhea 24360, 24361; KEGG R02864; MetaNetX MNXR104375

Subsystem: Coenzymes and prosthetic groups